EMBL GEMs Bacillus infantis NRRL B 14911: Phosphate and sulfur
Organism: Bacillus infantis NRRL B 14911
3 reactions and 1 gene.
The model file names no subsystems; reactions are grouped by the subsystem or pathway that their identifiers have in BiGG, VMH, KEGG or MetaCyc, so a group may be only a fragment of its pathway.

- Methanesulfonate + O2 + Flavin mononucleotide reduced => Formaldehyde + FMN + H+ + H2O + Sulfite in the cytosol. FmnRD dependent monooxygenase  methanesulfonate, encoded by ACZZZ1_RS11095.
- O2 + Flavin mononucleotide reduced + Hexanesulfonate => FMN + H+ + H2O + Sulfite + Hexanal in the cytosol. FMN dependent monooxygenase  hexanesulfonate, encoded by ACZZZ1_RS11095.
- O2 + Taurine + Flavin mononucleotide reduced => FMN + H+ + H2O + Sulfite + Aminoacetaldehyde in the cytosol. FMN dependent monooxygenase  taurine, encoded by ACZZZ1_RS11095.